Alternate Carbon Metabolism in an organism or community that the file does not name
Subsystem of C_leptum (behzadk/ParaGEM), a genome-scale metabolic model of an organism or community that the file does not name. It holds 88 reactions and 98 genes.
The model file names no subsystems; reactions are grouped by the subsystem or pathway that their identifiers have in BiGG, VMH, KEGG or MetaCyc, so a group may be only a fragment of its pathway.

1. S-Propane-1,2-diol facilitated transport (12PPDt)
   (S)-Propane-1,2-diol [extracellular space] <-> (S)-Propane-1,2-diol [cytosol]

2. Lacaldehyde reductase (S-propane-1,2-diol forming) (LCARS), EC 1.1.1.77
   H+ + L-Lactaldehyde + NADH <-> (S)-Propane-1,2-diol + NAD+  (cytosol)
   Genes: EDO60043_1 or EDO62977_1

3. Arbutin 6-phosphate glucohydrolase (AB6PGH), EC 3.2.1.86
   Arbutin 6-phosphate + H2O -> D-Glucose 6-phosphate + Hydroquinone  (cytosol)
   Genes: EDO62613_1

4. Phosphoglucomutase (PGMT), EC 5.4.2.5
   D-Glucose 1-phosphate <-> D-Glucose 6-phosphate  (cytosol)
   Genes: EDO60172_1 or EDO62268_1 or EDO62588_1

5. Alpha,alpha-trehalose-phosphate synthase (UDP-forming) (TRE6PS), EC 2.4.1.15
   D-Glucose 6-phosphate + UDPglucose -> H+ + Alpha,alpha'-Trehalose 6-phosphate + UDP  (cytosol)

6. Trehalose-6-phosphate hydrolase (TRE6PH), EC 3.2.1.93
   H2O + Alpha,alpha'-Trehalose 6-phosphate -> D-Glucose 6-phosphate + D-Glucose  (cytosol)
   Genes: EDO62011_1

7. N-Acetylneuraminate lyase (ACNML), EC 4.1.3.3
   N-Acetylneuraminate -> N-Acetyl-D-mannosamine + Pyruvate  (cytosol)
   Genes: EDO59309_1 or EDO60622_1

8. N-acetyl-D-mannosamine kinase (AMANK), EC 2.7.1.60
   N-Acetyl-D-mannosamine + ATP -> N-Acetyl-D-mannosamine 6-phosphate + ADP + H+  (cytosol)
   Genes: EDO59523_1 or EDO62285_1 or EDO63155_1

9. N-acetylmannosamine 6-phosphate epimerase (AMANAPEr), EC 5.1.3.9
   N-Acetyl-D-mannosamine 6-phosphate <-> N-Acetyl-D-glucosamine 6-phosphate  (cytosol)

10. N-acetylglucosamine-6-phosphate deacetylase (AGDC), EC 3.5.1.25
   N-Acetyl-D-glucosamine 6-phosphate + H2O -> Acetate + D-Glucosamine 6-phosphate  (cytosol)
   Genes: EDO62628_1

11. Glucosamine-6-phosphate deaminase (G6PDA), EC 3.5.99.6
   D-Glucosamine 6-phosphate + H2O -> D-Fructose 6-phosphate + Ammonium  (cytosol)
   Genes: EDO62094_1

12. D-fructose 6-phosphate phosphatase (F6PP)
   D-Fructose 6-phosphate + H2O -> D-Fructose + Phosphate  (cytosol)
   Genes: EDO61041_1

13. Hexokinase (D-fructose:ATP) (HEX7), EC 2.7.1.4
   ATP + D-Fructose -> ADP + D-Fructose 6-phosphate + H+  (cytosol)
   Genes: EDO62029_1 or EDO63020_1

14. Mannose-6-phosphate isomerase (MAN6PI), EC 5.3.1.8
   D-Mannose 6-phosphate <-> D-Fructose 6-phosphate  (cytosol)
   Genes: EDO62025_1 or EDO62530_1

15. 2-dehydro-3-deoxy-6-phosphogalactonate aldolase (DDPGALA), EC 4.1.2.55
   2-Dehydro-3-deoxy-D-galactonate 6-phosphate <-> Glyceraldehyde 3-phosphate + Pyruvate  (cytosol)

16. Tagatose-bisphosphate aldolase (TGBPA), EC 4.1.2.40
   D-Tagatose 1,6-biphosphate <-> Dihydroxyacetone phosphate + Glyceraldehyde 3-phosphate  (cytosol)

17. L-fuculose 1-phosphate aldolase (FCLPA), EC 4.1.2.17
   L-Fuculose 1-phosphate <-> Dihydroxyacetone phosphate + L-Lactaldehyde  (cytosol)
   Genes: EDO60898_1 or EDO60954_1

18. Glycerol-3-phosphate dehydrogenase (NADP) (G3PD2), EC 1.1.1.94
   Glycerol 3-phosphate + NADP+ <-> Dihydroxyacetone phosphate + H+ + NADPH  (cytosol)
   Genes: EDO62763_1

19. Rhamnulose-1-phosphate aldolase (RMPA), EC 4.1.2.19
   L-Rhamnulose 1-phosphate <-> Dihydroxyacetone phosphate + L-Lactaldehyde  (cytosol)

20. Methylisocitrate lyase (MCITL2), EC 4.1.3.30
   Methylisocitrate <-> Pyruvate + Succinate  (cytosol)
   Genes: EDO62963_1

21. Adenosine hydrolase (ADNUC), EC 3.2.2.8
   Adenosine + H2O -> Adenine + D-Ribose  (cytosol)
   Genes: EDO61790_1

22. Ribokinase (RBK), EC 2.7.1.15
   ATP + D-Ribose -> ADP + H+ + Alpha-D-Ribose 5-phosphate  (cytosol)
   Genes: EDO61449_1 or EDO61961_1 or EDO62564_1 or EDO62579_1 or EDO62612_1

23. Phosphopentomutase (PPM), EC 5.4.2, 5.4.2.2, 5.4.2.7
   Alpha-D-Ribose 1-phosphate <-> Alpha-D-Ribose 5-phosphate  (cytosol)
   Genes: EDO62782_1

24. Ribose 5-phosphate phosphatase (R5PP)
   H2O + Alpha-D-Ribose 5-phosphate -> Phosphate + D-Ribose  (cytosol)
   Genes: EDO61041_1

25. Alcohol dehydrogenase (glycerol) (ALCD19), EC 1.1.1.72
   D-Glyceraldehyde + H+ + NADH <-> Glycerol + NAD+  (cytosol)
   Genes: EDO63191_1 or (EDO59330_1 and EDO61208_1)

26. Glycerol dehydrogenase (GLYCDx), EC 1.1.1.6
   Glycerol + NAD+ -> Dihydroxyacetone + H+ + NADH  (cytosol)
   Genes: EDO62576_1

27. Glycerol kinase (GLYK), EC 2.7.1.30
   ATP + Glycerol -> ADP + Glycerol 3-phosphate + H+  (cytosol)
   Genes: EDO62286_1

28. Glycerol-3-phosphatase (G3PT), EC 3.1.3.21
   Glycerol 3-phosphate + H2O -> Glycerol + Phosphate  (cytosol)
   Genes: EDO61041_1

29. Alcohol dehydrogenase (butanol) (ALCD4), EC 1.1.1, 1.1.1.-
   NAD+ + Butanol <-> Butanal + H+ + NADH  (cytosol)

30. L-fucose isomerase (ARABDI), EC 5.3.1.3
   D Arabinose <-> D-Ribulose  (cytosol)
   Genes: EDO61553_1 or EDO62229_1

31. L-arabinose isomerase (ARAI), EC 5.3.1.4
   L-Arabinose <-> L-Ribulose  (cytosol)

32. L-ribulokinase (L-ribulose) (RBK_L1), EC 2.7.1.16
   ATP + L-Ribulose -> ADP + H+ + L-Ribulose 5-phosphate  (cytosol)
   Genes: EDO62989_1 or EDO63195_1

33. L-ribulose-phosphate 4-epimerase (RBP4E), EC 5.1.3.4
   L-Ribulose 5-phosphate <-> D-Xylulose 5-phosphate  (cytosol)
   Genes: EDO60898_1 or EDO63001_1

34. 6-phospho-beta-glucosidase (BGLA1)
   H2O + 6pgg c -> D-Glucose 6-phosphate + D-Glucose  (cytosol)
   Genes: EDO62613_1

35. 3,5-cyclic-nucleotide phosphodiesterase (CDGUNPD)
   H2O + Cyclic diguanosine monophosphate -> H+ + 5-Phosphoguanylyl(3->5)guanosine  (cytosol)
   Genes: EDO59958_1 or EDO60023_1 or EDO60103_1 or EDO60808_1 or EDO61163_1

36. Cytidine hydrolase (CYTDH), EC 3.2.2.8
   Cytidine + H2O -> Cytosine + D-Ribose  (cytosol)
   Genes: EDO61790_1 or EDO62249_1 or EDO62473_1 or EDO63109_1

37. 2-dehydro-3-deoxygluconokinase (DDGLK), EC 2.7.1.45
   2-Dehydro-3-deoxy-D-gluconate + ATP -> 2-Dehydro-3-deoxy-D-gluconate 6-phosphate + ADP + H+  (cytosol)
   Genes: EDO62462_1

38. Deoxyribokinase (DRBK), EC 2.7.1.15
   ATP + Deoxyribose -> 2-Deoxy-D-ribose 5-phosphate + ADP + H+  (cytosol)
   Genes: EDO61449_1 or EDO62093_1 or EDO62564_1 or EDO62579_1

39. Deoxyribose-phosphate aldolase (DRPA), EC 4.1.2.4
   2-Deoxy-D-ribose 5-phosphate -> Acetaldehyde + Glyceraldehyde 3-phosphate  (cytosol)
   Genes: EDO60060_1 or EDO61960_1

40. Phosphopentomutase 2 (deoxyribose) (PPM2), EC 5.4.2.7
   2-Deoxy-D-ribose 1-phosphate <-> 2-Deoxy-D-ribose 5-phosphate  (cytosol)
   Genes: EDO62782_1

41. L-fucose isomerase (FCI), EC 5.3.1.3
   L-Fucose <-> L-fuculose  (cytosol)
   Genes: EDO59969_1 or EDO62229_1

42. L-fuculokinase (FCLK), EC 2.7.1.51
   ATP + L-fuculose -> ADP + L-Fuculose 1-phosphate + H+  (cytosol)

43. Beta-fructofuranosidase (FFSD), EC 3.2.1.26
   H2O + Sucrose 6-phosphate -> D-Fructose + D-Glucose 6-phosphate  (cytosol)
   Genes: EDO61451_1

44. Galactonate dehydratase (GALCTND), EC 4.2.1.6
   D-Galactonate -> 2-Dehydro-3-deoxy-D-galactonate + H2O  (cytosol)
   Genes: EDO62464_1

45. 2-dehydro-3-deoxygalactonokinase (DDGALK), EC 2.7.1.58
   2-Dehydro-3-deoxy-D-galactonate + ATP -> 2-Dehydro-3-deoxy-D-galactonate 6-phosphate + ADP + H+  (cytosol)

46. A-galactosidase (melibiose) (GALS3), EC 3.2.1.22
   H2O + Melibiose -> D-Galactose + D-Glucose  (cytosol)
   Genes: EDO60329_1 or EDO61742_1 or EDO62490_1 or EDO62647_1

47. Galactokinase (GALKr), EC 2.7.1.6
   ATP + D-Galactose <-> ADP + Alpha-D-Galactose 1-phosphate + H+  (cytosol)
   Genes: EDO60877_1

48. Galactitol-1-phosphate dehydrogenase (GLTPD), EC 1.1.1.251, 1.1.1.
   Galactitol 1-phosphate + NAD+ <-> H+ + NADH + D-Tagatose 6-phosphate  (cytosol)
   Genes: EDO62633_1 or EDO63193_1

49. Phosphofructokinase (PFK_2), EC 2.7.1.56
   ATP + D-Tagatose 6-phosphate -> ADP + H+ + D-Tagatose 1,6-biphosphate  (cytosol)
   Genes: EDO62742_1 or EDO63192_1

50. Glycolate oxidase (GLYCTO4)
   2-Demethylmenaquinone 8 + Glycolate -> 2-Demethylmenaquinol 8 + Glyoxylate  (cytosol)

51. Hydroxypyruvate reductase (NADH) (HPYRRx), EC 1.1.1.81
   H+ + Hydroxypyruvate + NADH -> (R)-Glycerate + NAD+  (cytosol)
   Genes: EDO60870_1

52. Ketoinositol reductase (INOSR)
   Myo-Inositol + NADP+ <-> H+ + NADPH + 2-Inosose  (cytosol)
   Genes: EDO59724_1 or EDO60056_1

53. B-galactosidase (LACZ), EC 3.2.1.23
   H2O + Lactose -> D-Galactose + D-Glucose  (cytosol)
   Genes: EDO59326_1 or EDO62107_1 or EDO62498_1 or EDO63174_1

54. Methylmalonyl-CoA decarboxylase (MMCD), EC 4.1.1.9
   H+ + (S)-Methylmalonyl-CoA -> CO2 + Propanoyl-CoA  (cytosol)

55. 2-methylcitrate synthase (MCITS), EC 2.3.3.5
   H2O + Oxaloacetate + Propanoyl-CoA -> 2-Methylcitrate + CoA + H+  (cytosol)
   Genes: EDO62691_1

56. Pyruvate synthase (POR3b)
   2-Oxobutanoate + CoA + Ferredoxin (oxidized form 4:2) <-> CO2 + H+ + Propanoyl-CoA + Ferredoxin (reduced form 4:2)  (cytosol)
   Genes: EDO60263_1 and EDO60264_1 and EDO60265_1 and EDO60266_1

57. 4-methyl-2-oxopentaoate dehydrogenase (ferredoxin) (VOR1b)
   4-Methyl-2-oxopentanoate + CoA + Ferredoxin (oxidized form 4:2) <-> CO2 + H+ + Isovaleryl-CoA + Ferredoxin (reduced form 4:2)  (cytosol)
   Genes: EDO60263_1 and EDO60264_1 and EDO60265_1 and EDO60266_1

58. 3-methyl-2-oxobutanoate dehydrogenase (ferredoxin) (VOR2b)
   3-Methyl-2-oxobutanoate + CoA + Ferredoxin (oxidized form 4:2) <-> CO2 + H+ + Isobutyryl-CoA + Ferredoxin (reduced form 4:2)  (cytosol)
   Genes: EDO60263_1 and EDO60264_1 and EDO60265_1 and EDO60266_1

59. 3-methyl-2-oxopentanoate dehydrogenase (ferredoxin) (VOR3b)
   (S)-3-Methyl-2-oxopentanoate + CoA + Ferredoxin (oxidized form 4:2) <-> CO2 + H+ + 2-Methylbutanoyl-CoA + Ferredoxin (reduced form 4:2)  (cytosol)
   Genes: EDO60263_1 and EDO60264_1 and EDO60265_1 and EDO60266_1

60. Phosphate acetyltransferase (PTA2), EC 2.3.1.8
   Phosphate + Propanoyl-CoA -> CoA + Propanoyl phosphate  (cytosol)

61. Propionate kinase (PPAKr), EC 2.7.2.15
   ADP + Propanoyl phosphate <-> ATP + Propionate (n-C3:0)  (cytosol)
   Genes: EDO60500_1

62. Maltose trehalose isomerase (MTI), EC 5.4.99.16
   Trehalose <-> Maltose  (cytosol)
   Genes: EDO60036_1

63. Amylomaltase (maltotriose) (AMALT1), EC 2.4.1.25
   Maltose + Maltotriose -> D-Glucose + Maltotetraose  (cytosol)
   Genes: EDO63123_1

64. Amylomaltase (maltotetraose) (AMALT2), EC 2.4.1.25
   Maltose + Maltotetraose -> D-Glucose + Maltopentaose  (cytosol)
   Genes: EDO63123_1

65. Amylomaltase (maltopentaose) (AMALT3), EC 2.4.1.25
   Maltose + Maltopentaose -> D-Glucose + Maltohexaose  (cytosol)
   Genes: EDO63123_1

66. Amylomaltase (maltohexaose) (AMALT4), EC 2.4.1.25
   Maltose + Maltohexaose -> D-Glucose + Maltoheptaose  (cytosol)
   Genes: EDO63123_1

67. Maltodextrin glucosidase (maltoheptaose) (MLTG5), EC 3.2.1.20
   H2O + Maltoheptaose -> D-Glucose + Maltohexaose  (cytosol)
   Genes: EDO61742_1 or EDO61973_1 or EDO62011_1 or EDO62647_1

68. Maltodextrin glucosidase (maltohexaose) (MLTG4), EC 3.2.1.20
   H2O + Maltohexaose -> D-Glucose + Maltopentaose  (cytosol)
   Genes: EDO61742_1 or EDO61973_1 or EDO62011_1 or EDO62647_1

69. Maltodextrin glucosidase (maltopentaose) (MLTG3), EC 3.2.1.74
   H2O + Maltopentaose -> D-Glucose + Maltotetraose  (cytosol)
   Genes: EDO61742_1 or EDO61973_1 or EDO62011_1 or EDO62647_1

70. Maltodextrin glucosidase (maltotetraose) (MLTG2)
   H2O + Maltotetraose -> D-Glucose + Maltotriose  (cytosol)
   Genes: EDO61742_1 or EDO61973_1 or EDO62011_1 or EDO62647_1

71. Maltodextrin glucosidase (maltotriose) (MLTG1), EC 3.2.1.20
   H2O + Maltotriose -> D-Glucose + Maltose  (cytosol)
   Genes: EDO61742_1 or EDO61973_1 or EDO62011_1 or EDO62647_1

72. Maltodextrin phosphorylase (maltopentaose) (MLTP1), EC 2.4.1.1
   Maltopentaose + Phosphate <-> D-Glucose 1-phosphate + Maltotetraose  (cytosol)
   Genes: EDO61739_1

73. Maltodextrin phosphorylase (maltohexaose) (MLTP2), EC 2.4.1.1
   Maltohexaose + Phosphate <-> D-Glucose 1-phosphate + Maltopentaose  (cytosol)
   Genes: EDO61739_1

74. Maltodextrin phosphorylase (maltoheptaose) (MLTP3), EC 2.4.1.1
   Maltoheptaose + Phosphate <-> D-Glucose 1-phosphate + Maltohexaose  (cytosol)
   Genes: EDO61739_1

75. 2-Oxobutanoate formate lyase (OBTFL), EC 2.3.1.54
   2-Oxobutanoate + CoA -> Formate + Propanoyl-CoA  (cytosol)
   Genes: EDO60098_1 or (EDO60097_1 and EDO60098_1)

76. Phenylacetate-CoA ligase (PACCOAL), EC 6.2.1.30
   ATP + CoA + Phenylacetic acid -> AMP + Phenylacetyl-CoA + Diphosphate  (cytosol)
   Genes: EDO59654_1 or EDO61698_1

77. Phosphomannomutase (PMANM), EC 5.4.2.8
   D-Mannose 1-phosphate <-> D-Mannose 6-phosphate  (cytosol)
   Genes: EDO63021_1

78. Mannose 6-phosphate phosphatase (MN6PP)
   H2O + D-Mannose 6-phosphate -> D-Mannose + Phosphate  (cytosol)
   Genes: EDO61041_1

79. Hexokinase (D-mannose:ATP) (HEX4), EC 2.7.1.7
   ATP + D-Mannose -> ADP + H+ + D-Mannose 6-phosphate  (cytosol)
   Genes: EDO62029_1

80. L-rhamnose isomerase (RMI), EC 5.3.1.14
   L-Rhamnose <-> L-Rhamnulose  (cytosol)
   Genes: EDO62022_1

81. Rhamnulokinase (RMK), EC 2.7.1.5
   ATP + L-Rhamnulose -> ADP + H+ + L-Rhamnulose 1-phosphate  (cytosol)
   Genes: EDO59582_1 or EDO60953_1

82. Sucrose hydrolyzing enzyme (SUCR), EC 3.2.1.48
   H2O + Sucrose -> D-Fructose + D-Glucose  (cytosol)
   Genes: EDO61451_1 or EDO62011_1

83. UDPglucose 4-epimerase (UDPG4E), EC 5.1.3.2
   UDPglucose <-> UDPgalactose  (cytosol)
   Genes: EDO60040_1 or EDO61566_1

84. Uridine hydrolase (URIH), EC 3.2.2.3
   H2O + Uridine -> D-Ribose + Uracil  (cytosol)
   Genes: EDO61790_1 or EDO62249_1 or EDO62473_1 or EDO63109_1

85. Xylose isomerase (XYLI1), EC 5.3.1.5
   D-Xylose <-> D-Xylulose  (cytosol)

86. Xylulokinase (XYLK), EC 2.7.1.17
   ATP + D-Xylulose -> ADP + H+ + D-Xylulose 5-phosphate  (cytosol)
   Genes: EDO59578_1 or EDO60059_1 or EDO62496_1

87. L-xylulokinase (XYLK2), EC 2.7.1.53
   ATP + L-Xylulose -> ADP + H+ + L-Xylulose 5-phosphate  (cytosol)
   Genes: EDO62210_1 or EDO62993_1

88. L-xylulose 5-phosphate 3-epimerase (X5PL3E), EC 5.1.3.22
   L-Xylulose 5-phosphate -> L-Ribulose 5-phosphate  (cytosol)
   Genes: EDO60730_1 or EDO62031_1 or EDO63001_1

Genes: EDO62613_1, EDO59309_1, EDO60622_1, EDO61790_1, EDO62628_1, EDO63191_1, EDO59330_1, EDO61208_1, EDO63123_1, EDO59523_1, EDO62285_1, EDO63155_1, EDO61553_1, EDO62229_1, EDO59958_1, EDO60023_1, EDO60103_1, EDO60808_1, EDO61163_1, EDO62249_1, EDO62473_1, EDO63109_1, EDO62462_1, EDO61449_1, EDO62093_1, EDO62564_1, EDO62579_1, EDO60060_1, EDO61960_1, EDO61041_1, EDO59969_1, EDO60898_1, EDO60954_1, EDO61451_1, EDO62763_1, EDO62094_1, EDO62464_1, EDO60877_1, EDO60329_1, EDO61742_1, EDO62490_1, EDO62647_1, EDO62633_1, EDO63193_1, EDO62576_1, EDO62286_1, EDO62029_1, EDO63020_1, EDO60870_1, EDO59724_1, EDO60056_1, EDO59326_1, EDO62107_1, EDO62498_1, EDO63174_1, EDO60043_1, EDO62977_1, EDO62025_1, EDO62530_1, EDO62963_1, EDO62691_1, EDO61973_1, EDO62011_1, EDO61739_1, EDO60036_1, EDO60098_1, EDO60097_1, EDO59654_1, EDO61698_1, EDO62742_1, EDO63192_1, EDO60172_1, EDO62268_1, EDO62588_1, EDO63021_1, EDO60263_1, EDO60264_1, EDO60265_1, EDO60266_1, EDO60500_1, EDO62782_1, EDO61961_1, EDO62612_1, EDO62989_1, EDO63195_1, EDO63001_1, EDO62022_1, EDO59582_1, EDO60953_1, EDO60040_1, EDO61566_1, EDO60730_1, EDO62031_1, EDO59578_1, EDO60059_1, EDO62496_1, EDO62210_1, EDO62993_1